One subsystem of AGORA2 Salmonella enterica subsp enterica serovar Enteritidis str CVM N202, a genome-scale metabolic model of Salmonella enterica subsp enterica serovar Enteritidis str CVM N202, version 2.01: 14 reactions and 17 genes.

1. 3-Hydroxyphenylacetate,NADH:oxygen oxidoreductase (3-hydroxylating), EC 1.14.13.3
   3-Hydroxyphenylacetate + H+ + NADH + O2 => (3,4-dihydroxyphenyl)acetate + H2O + NAD+  (cytosol)
   Genes: SEEEN202_RS41290
   MetaNetX MNXR15304

2. 3,4-dihydroxyphenylacetate 2,3-dioxygenase, EC 1.13.11.15
   (3,4-dihydroxyphenyl)acetate + O2 => 5-Carboxymethyl-2-hydroxymuconate semialdehyde + H+  (cytosol)
   Genes: SEEEN202_RS41310
   MetaNetX MNXR56777

3. 4 carboxy 2 hydroxymuconate 6 semialdehyde dehydrogenase, EC 1.1.1.312
   5-Carboxymethyl-2-hydroxymuconate semialdehyde + H2O + NAD+ => 5-Carboxymethyl-2-hydroxymuconate + 2 H+ + NADH  (cytosol)
   Genes: SEEEN202_RS41305
   MetaNetX MNXR56603

4. 5 carboxymethyl 2 hydroxymuconate delta isomerase, EC 5.3.3.10
   5-Carboxymethyl-2-hydroxymuconate <=> 5-Carboxy-2-oxohept-3-enedioate  (cytosol)
   Genes: SEEEN202_RS41315
   MetaNetX MNXR81415

5. 5 carboxy 2 oxohept 3 enedioate decarboxylation, EC 4.1.1.68
   5-Carboxy-2-oxohept-3-enedioate + H+ => 2-Hydroxyhepta-2-4-dienedioate + CO2  (cytosol)
   Genes: SEEEN202_RS41300
   MetaNetX MNXR85217

6. 2-hydroxyhepta-2,4-diene-1,7-dioate isomerase, EC 4.1.1.68
   2-Hydroxyhepta-2-4-dienedioate <=> 2-Oxohept-3-ene-1,7-dioate  (cytosol)
   Genes: SEEEN202_RS41300
   MetaNetX MNXR85184

7. 2-oxo-hept-3-ene-1,7-dioate hydratase, EC 4.2.1.-
   2-Oxohept-3-ene-1,7-dioate + H2O => 2,4-Dihydroxyhept-2-enedioate  (cytosol)
   Genes: SEEEN202_RS41320
   MetaNetX MNXR83522

8. 2,4-dihydroxyhept-2-ene-1,7-dioic acid aldolase, EC 4.1.2.52
   2,4-Dihydroxyhept-2-enedioate => Pyruvate + Succinic semialdehyde  (cytosol)
   Genes: SEEEN202_RS41325
   MetaNetX MNXR59271

9. 4-hydroxyphenylacetate,nadh[c]:oxygen oxidoreductase (3-hydroxylating), EC 1.14.13.3
   4-hydroxyphenylacetate + H+ + NADH + O2 => (3,4-dihydroxyphenyl)acetate + H2O + NAD+  (cytosol)
   Genes: SEEEN202_RS41290
   MetaNetX MNXR72011

10. Arogenate dehydrogenase (NAD+), EC 1.3.1.43
   L-Arogenate + NAD+ <=> CO2 + NADH + L-tyrosine  (cytosol)
   Genes: 925127.3.2369_10_23.peg
   MetaNetX MNXR7251

11. 2-iminoacetate synthase
   S-Adenosyl-L-methionine + NADPH + L-tyrosine <=> 5-Deoxyadenosine + H+ + Iminoglycine + L-methionine + NADP+ + p-Cresol  (cytosol)
   Genes: 925127.3.2083.peg

12. Tyrosine Transaminase, EC 2.6.1.1, 2.6.1.5, 2.6.1.57, 2.6.1.9
   2-Oxoglutarate + L-tyrosine <=> 3-(4-hydroxyphenyl)pyruvate + L-glutamate  (cytosol)
   Genes: 925127.3.1835_16.peg or 925127.3.2261_21.peg or 925127.3.303_21.peg or 925127.3.3204_20.peg or 925127.3.348_21.peg or 925127.3.3647_21.peg or 925127.3.4051_21.peg
   KEGG R00734; MetaNetX MNXR105000

13. prephenate dehydrogenase, EC 1.3.1.12
   NAD+ + Prephenate => 3-(4-hydroxyphenyl)pyruvate + CO2 + NADH  (cytosol)
   Genes: 925127.3.2369_10_23.peg
   MetaNetX MNXR4402

14. PrephenateNADP+ oxidoreductase(decarboxylating), EC 1.3.1.13
   NADP+ + Prephenate => 3-(4-hydroxyphenyl)pyruvate + CO2 + NADPH  (cytosol)
   Genes: SEEEN202_RS35025
   MetaNetX MNXR4403

Subsystem: Tyrosine metabolism